One subsystem of MegaModel for ASV00001 from 2 GCFs (ModelSEED/ProjectNotebooks), a genome-scale metabolic model of an organism or community that the file does not name: 19 reactions and 31 genes.
The model file names no subsystems; reactions are grouped by the subsystem or pathway that their identifiers have in BiGG, VMH, KEGG or MetaCyc, so a group may be only a fragment of its pathway.

1. Adenylosuccinate Synthase, EC 6.3.4.4
   L-aspartate + IMP + GTP → N6-(1,2-Dicarboxyethyl)-AMP + GDP + 2 H+ + phosphate  (cytosol)
   Genes: ADH70_RS13225

2. adenylsuccinate lyase, EC 4.3.2.2
   N6-(1,2-Dicarboxyethyl)-AMP ⇌ Fumarate + AMP  (cytosol)
   Genes: ADH70_RS13245

3. adenylosuccinate lyase, EC 4.3.2.2
   (S)-2-[5-Amino-1-(5-phospho-D-ribosyl)imidazole-4-carboxamido]succinate ⇌ 5-Amino-1-(5-Phospho-D-ribosyl)imidazole-4-carboxamide + Fumarate  (cytosol)
   Genes: ADH70_RS13245

4. Phosphoribosylaminoimidazolecarboxamide Formyltransferase, EC 2.1.2.3
   10-Formyltetrahydrofolate + 5-Amino-1-(5-Phospho-D-ribosyl)imidazole-4-carboxamide ⇌ 5-Formamido-1-(5-phospho-D-ribosyl)imidazole-4-carboxamide + 5,6,7,8-Tetrahydrofolate  (cytosol)
   Genes: ADH70_RS11605 and ADH70_RS11605

5. IMP Cyclohydrolase, EC 2.1.2.3, 3.5.4.10
   H2O + IMP ⇌ 5-Formamido-1-(5-phospho-D-ribosyl)imidazole-4-carboxamide  (cytosol)
   Genes: ADH70_RS11605 and ADH70_RS11605

6. aspartate carbamoyltransferase, EC 2.1.3.2
   Carbamoyl phosphate + L-aspartate → N-Carbamoyl-L-aspartate + H+ + phosphate  (cytosol)
   Genes: ADH70_RS03235 or ADH70_RS03240

7. Dihydroorotase, EC 3.5.2.3
   (S)-dihydroorotate + H2O ⇌ N-Carbamoyl-L-aspartate + H+  (cytosol)
   Genes: ADH70_RS09485

8. CTP Synthase (Glutamine), EC 6.3.4.2
   ATP + L-glutamine + H2O + UTP → ADP + CTP + L-glutamate + 2 H+ + phosphate  (cytosol)
   Genes: ADH70_RS18705

9. dihydoorotic acid dehydrogenase (quinone8), EC 1.3.5.2
   (S)-dihydroorotate + Ubiquinone-8 → Orotate + Ubiquinol-8  (cytosol)
   Genes: ADH70_RS09475 and ADH70_RS09470

10. dihydroorotic acid (menaquinone-8), EC 1.3.5.2
   Menaquinone 8 + (S)-dihydroorotate → Menaquinol 8 + Orotate  (cytosol)
   Genes: ADH70_RS09470 and ADH70_RS09475

11. Glutamine Phosphoribosyldiphosphate Amidotransferase, EC 2.4.2.14
   L-glutamine + H2O + 5-Phospho-alpha-D-ribose 1-diphosphate → 5-Phospho-beta-D-ribosylamine + L-glutamate + Diphosphate  (cytosol)
   Genes: ADH70_RS18685 or ADH70_RS11550

12. IMP Dehydrogenase, EC 1.1.1.205
   H2O + IMP + NAD+ → H+ + NADH + Xanthosine 5-phosphate  (cytosol)
   Genes: ADH70_RS00595 or ADH70_RS13495 or ADH70_RS02575

13. GMP Synthase, EC 6.3.5.2
   Xanthosine 5-phosphate + ATP + L-glutamine + H2O → AMP + L-glutamate + GMP + 2 H+ + Diphosphate  (cytosol)
   Genes: ADH70_RS11640 or ADH70_RS20715 or ADH70_RS20700

14. guanylate kinase (GMPdATP), EC 2.7.4.8
   dATP + GMP ⇌ dADP + GDP  (cytosol)
   Genes: ADH70_RS06245 or ADH70_RS19135

15. Orotidine-5-Phosphate Decarboxylase, EC 4.1.1.23
   Orotidine 5-phosphate + H+ → CO2 + UMP  (cytosol)
   Genes: ADH70_RS09480

16. phosphoribosylaminoimidazolesuccinocarboxamide synthase, EC 6.3.2.6
   5-amino-1-(5-phospho-D-ribosyl)imidazole-4-carboxylate + L-aspartate + ATP → (S)-2-[5-Amino-1-(5-phospho-D-ribosyl)imidazole-4-carboxamido]succinate + ADP + H+ + phosphate  (cytosol)
   Genes: ADH70_RS13250

17. Phosphoribosylformylglycinamidine Synthase, EC 6.3.5.3
   ATP + N2-Formyl-N1-(5-phospho-D-ribosyl)glycinamide + L-glutamine + H2O → ADP + 2-(Formamido)-N1-(5-phospho-D-ribosyl)acetamidine + L-glutamate + H+ + phosphate  (cytosol)
   Genes: ADH70_RS11420 and ADH70_RS11420 and unknown gene

18. phosphoribosylaminoimidazole synthase, EC 6.3.3.1
   2-(Formamido)-N1-(5-phospho-D-ribosyl)acetamidine + ATP → ADP + 5-amino-1-(5-phospho-D-ribosyl)imidazole + 2 H+ + phosphate  (cytosol)
   Genes: ADH70_RS09435

19. yUMP synthetase, EC 4.2.1.70
   alpha-D-Ribose 5-phosphate + uracil ⇌ Pseudouridine 5-phosphate + H2O  (cytosol)
   Genes: ((ADH70_RS09525 or ADH70_RS08510) and ADH70_RS10125) or (unknown gene and ADH70_RS04490 and ADH70_RS04515 and (ADH70_RS05190 or ADH70_RS07640 or ADH70_RS10840) and unknown genes

Subsystem: Purine and Pyrimidine Biosynthesis